Fatty acid biosynthesis in an organism or community that the file does not name
Subsystem of iMF721 4 April 2014 (combogenomics/SyntheticMicrobialLoop), a genome-scale metabolic model of an organism or community that the file does not name. It holds 33 reactions and 21 genes.
The model file names no subsystems; reactions are grouped by the subsystem or pathway that their identifiers have in BiGG, VMH, KEGG or MetaCyc, so a group may be only a fragment of its pathway.

1. Tetradecanoyl-[acyl-carrier protein]:malonyl-CoA, EC 1.3.1.9
   NAD + Myristoyl-ACP <=> NADH + H+ + (2E)-Tetradecenoyl-[acp]  (cytosol)
   Genes: PSHAa0879

2. (3R)-3-Hydroxypalmitoyl-[acyl-carrier-protein] hydro-lyase, EC 2.3.1.85
   HMA <=> H2O + (2E)-Tetradecenoyl-[acp]  (cytosol)
   Genes: (PSHAa2025) or (PSHAa1491)

3. (3R)-3-Hydroxybutanoyl-[acyl-carrier-protein] hydro-lyase, EC 2.3.1.85
   (R)-3-Hydroxydecanoyl-[acyl-carrier protein] <=> H2O + (2E)-Decenoyl-[acp]  (cytosol)
   Genes: (PSHAa2025) or (PSHAa1491)

4. Decanoyl-[acyl-carrier protein]:malonyl-CoA, EC 1.3.1.9
   NAD + Decanoyl-ACP <=> NADH + H+ + (2E)-Decenoyl-[acp]  (cytosol)
   Genes: PSHAa0879

5. (3R)-3-Hydroxybutanoyl-[acyl-carrier-protein] hydro-lyase, EC 2.3.1.85
   D-3-Hydroxyhexanoyl-[acp] <=> H2O + (2E)-Hexenoyl-[acp]  (cytosol)
   Genes: (PSHAa2025) or (PSHAa1491)

6. Hexanoyl-[acyl-carrier protein]:malonyl-CoA, EC 1.3.1.9
   NAD + Hexanoyl-ACP <=> NADH + H+ + (2E)-Hexenoyl-[acp]  (cytosol)
   Genes: PSHAa0879

7. Hexadecanoyl-[acyl-carrier protein]:malonyl-CoA, EC 1.3.1.9
   NAD + hexadecanoyl-acp <=> NADH + H+ + (2E)-Hexadecenoyl-[acp]  (cytosol)
   Genes: PSHAa0879

8. (3R)-3-Hydroxypalmitoyl-[acyl-carrier-protein] hydro-lyase, EC 2.3.1.85
   R-3-hydroxypalmitoyl-acyl-carrierprotein- <=> H2O + (2E)-Hexadecenoyl-[acp]  (cytosol)
   Genes: (PSHAa2025) or (PSHAa1491)

9. (3R)-3-Hydroxyoctanoyl-[acyl-carrier-protein]:NADP+ oxidoreductase, EC 1.1.1.100
   NADP + (R)-3-Hydroxyoctanoyl-[acyl-carrier protein] <=> NADPH + H+ + 3-oxooctanoyl-acp  (cytosol)
   Genes: (PSHAa1885 and PSHAa0894 and PSHAa2129 and PSHAa2151) or (PSHAa1808) or (PSHAa0875) or (PSHAa0891)

10. (3R)-3-Hydroxybutanoyl-[acyl-carrier-protein] hydro-lyase, EC 2.3.1.85
   (R)-3-Hydroxyoctanoyl-[acyl-carrier protein] <=> H2O + (2E)-Octenoyl-[acp]  (cytosol)
   Genes: (PSHAa2025) or (PSHAa1491)

11. Octanoyl-[acyl-carrier protein]:malonyl-CoA, EC 1.3.1.9
   NAD + Octanoyl-ACP <=> NADH + H+ + (2E)-Octenoyl-[acp]  (cytosol)
   Genes: PSHAa0879

12. (3R)-3-Hydroxytetradecanoyl-[acyl-carrier-protein]:NADP+, EC 1.1.1.100
   NADP + HMA <=> NADPH + H+ + 3-oxotetradecanoyl-acp  (cytosol)
   Genes: (PSHAa1885 and PSHAa0894 and PSHAa2129 and PSHAa2151) or (PSHAa1808) or (PSHAa0875) or (PSHAa0891)

13. Dodecanoyl-[acyl-carrier protein]:malonyl-CoA, EC 1.3.1.9
   NAD + Dodecanoyl-ACP <=> NADH + H+ + (2E)-Dodecenoyl-[acp]  (cytosol)
   Genes: PSHAa0879

14. (3R)-3-Hydroxybutanoyl-[acyl-carrier-protein] hydro-lyase, EC 2.3.1.85
   D-3-Hydroxydodecanoyl-[acp] <=> H2O + (2E)-Dodecenoyl-[acp]  (cytosol)
   Genes: (PSHAa2025) or (PSHAa1491)

15. Butyryl-[acyl-carrier protein]:malonyl-CoA, EC 1.3.1.9
   NAD + Butyryl-ACP <=> NADH + H+ + But-2-enoyl-[acyl-carrier protein]  (cytosol)
   Genes: PSHAa0879

16. (3R)-3-Hydroxybutanoyl-[acyl-carrier-protein] hydro-lyase, EC 4.2.1.58
   (R)-3-Hydroxybutanoyl-[acyl-carrier protein] <=> H2O + But-2-enoyl-[acyl-carrier protein]  (cytosol)
   Genes: (PSHAa2025) or (PSHAa1491)

17. hexadecanoyl-ACP:[acyl-carrier-protein] transferase, EC 2.3.1.2
   CoA + hexadecanoyl-acp <=> Palmitoyl-CoA + ACP  (cytosol)
   Genes: PSHAa1809

18. acetyl-CoA:[acyl-carrier-protein] S-acetyltransferase, EC 2.3.1.180
   Acetyl-CoA + ACP <=> CoA + Acetyl-ACP  (cytosol)
   Genes: (PSHAa1806 and PSHAb0304) or (PSHAb0304 and PSHAa1382)

19. Acyl-[acyl-carrier-protein]:malonyl-[acyl-carrier-protein], EC 2.3.1.41
   H+ + Malonyl-acyl-carrierprotein- + Acetyl-ACP => CO2 + Acetoacetyl-ACP + ACP  (cytosol)
   Genes: (PSHAa1806 and PSHAb0304) or (PSHAb0304 and PSHAa1382) or (PSHAa2080)

20. (3R)-3-Hydroxybutanoyl-[acyl-carrier protein]:NADP+ oxidoreductase, EC 1.1.1.100
   NADP + (R)-3-Hydroxybutanoyl-[acyl-carrier protein] <=> NADPH + H+ + Acetoacetyl-ACP  (cytosol)
   Genes: (PSHAa1885 and PSHAa0894 and PSHAa2129 and PSHAa2151) or (PSHAa1808) or (PSHAa0875) or (PSHAa0891)

21. malonyl-ACP:[acyl-carrier-protein] transferase, EC 2.3.1.39
   Malonyl-CoA + ACP <=> CoA + Malonyl-acyl-carrierprotein-  (cytosol)
   Genes: PSHAa1809

22. Decanoyl-[acyl-carrier protein]:malonyl-[acyl-carrier-protein], EC 2.3.1.41
   H+ + Decanoyl-ACP + Malonyl-acyl-carrierprotein- => CO2 + 3-oxododecanoyl-acp + ACP  (cytosol)
   Genes: (PSHAa1806 and PSHAb0304) or (PSHAb0304 and PSHAa1382) or (PSHAa2080)

23. (3R)-3-Hydroxydodecanoyl-[acyl-carrier-protein]:NADP+ oxidoreductase, EC 1.1.1.100
   NADP + D-3-Hydroxydodecanoyl-[acp] <=> NADPH + H+ + 3-oxododecanoyl-acp  (cytosol)
   Genes: (PSHAa1885 and PSHAa0894 and PSHAa2129 and PSHAa2151) or (PSHAa1808) or (PSHAa0875) or (PSHAa0891)

24. butyryl-[acyl-carrier protein]:malonyl-[acyl-carrier-protein], EC 2.3.1.41
   H+ + Butyryl-ACP + Malonyl-acyl-carrierprotein- => CO2 + 3-Oxohexanoyl-[acp] + ACP  (cytosol)
   Genes: (PSHAa1806 and PSHAb0304) or (PSHAb0304 and PSHAa1382) or (PSHAa2080)

25. (3R)-3-Hydroxyhexanoyl-[acyl-carrier-protein]:NADP+ oxidoreductase, EC 1.1.1.100
   NADP + D-3-Hydroxyhexanoyl-[acp] <=> NADPH + H+ + 3-Oxohexanoyl-[acp]  (cytosol)
   Genes: (PSHAa1885 and PSHAa0894 and PSHAa2129 and PSHAa2151) or (PSHAa1808) or (PSHAa0875) or (PSHAa0891)

26. Tetradecanoyl-[acyl-carrier protein]:malonyl-[acyl-carrier-protein], EC 2.3.1.41
   H+ + Myristoyl-ACP + Malonyl-acyl-carrierprotein- => CO2 + 3-oxohexadecanoyl-acp + ACP  (cytosol)
   Genes: (PSHAa1806 and PSHAb0304) or (PSHAb0304 and PSHAa1382) or (PSHAa2080)

27. (3R)-3-Hydroxypalmitoyl-[acyl-carrier-protein]:NADP+ oxidoreductase, EC 1.1.1.100
   NADP + R-3-hydroxypalmitoyl-acyl-carrierprotein- <=> NADPH + H+ + 3-oxohexadecanoyl-acp  (cytosol)
   Genes: (PSHAa1885 and PSHAa0894 and PSHAa2129 and PSHAa2151) or (PSHAa1808) or (PSHAa0875) or (PSHAa0891)

28. hexanoyl-[acyl-carrier protein]:malonyl-[acyl-carrier-protein], EC 2.3.1.41
   H+ + Hexanoyl-ACP + Malonyl-acyl-carrierprotein- => CO2 + 3-oxooctanoyl-acp + ACP  (cytosol)
   Genes: (PSHAa1806 and PSHAb0304) or (PSHAb0304 and PSHAa1382) or (PSHAa2080)

29. dodecanoyl-[acyl-carrier-protein]:malonyl-[acyl-carrier-protein], EC 2.3.1.41
   H+ + Dodecanoyl-ACP + Malonyl-acyl-carrierprotein- => CO2 + 3-oxotetradecanoyl-acp + ACP  (cytosol)
   Genes: (PSHAa1806 and PSHAb0304) or (PSHAb0304 and PSHAa1382) or (PSHAa2080)

30. Octanoyl-[acyl-carrier protein]:malonyl-[acyl-carrier-protein], EC 2.3.1.41
   H+ + Octanoyl-ACP + Malonyl-acyl-carrierprotein- => CO2 + 3-oxodecanoyl-acp + ACP  (cytosol)
   Genes: (PSHAa1806 and PSHAb0304) or (PSHAb0304 and PSHAa1382) or (PSHAa2080)

31. (3R)-3-Hydroxydecanoyl-[acyl-carrier-protein]:NADP+ oxidoreductase, EC 1.1.1.100
   NADP + (R)-3-Hydroxydecanoyl-[acyl-carrier protein] <=> NADPH + H+ + 3-oxodecanoyl-acp  (cytosol)
   Genes: (PSHAa1885 and PSHAa0894 and PSHAa2129 and PSHAa2151) or (PSHAa1808) or (PSHAa0875) or (PSHAa0891)

32. Palmitate:CoA ligase (AMP-forming), EC 6.2.1.3
   ATP + CoA + H+ + Palmitate => PPi + AMP + Palmitoyl-CoA  (cytosol)
   Genes: (PSHAa1394 and PSHAb0502) or (PSHAa2132 and PSHAa2134)

33. Acetyl-CoA:carbon-dioxide ligase (ADP-forming), EC 6.4.1.2
   ATP + Acetyl-CoA + H2CO3 <=> ADP + Phosphate + H+ + Malonyl-CoA  (cytosol)
   Genes: PSHAa1449 and PSHAa0265

Genes: PSHAa0879, PSHAa2025, PSHAa1491, PSHAa1885, PSHAa0894, PSHAa2129, PSHAa2151, PSHAa1808, PSHAa0875, PSHAa0891, PSHAa1806, PSHAb0304, PSHAa1382, PSHAa2080, PSHAa1809, PSHAa1394, PSHAb0502, PSHAa2132, PSHAa2134, PSHAa1449, PSHAa0265